Phenylalanine metabolism in Escherichia coli DEC5B
Subsystem of AGORA2 Escherichia coli DEC5B, a genome-scale metabolic model of Escherichia coli DEC5B, version 2.01. It holds 33 reactions and 37 genes.

reaction | equation | compartment | EC | gene rule | PMID
3-hydroxycinnamate hydroxylase | 3-hydroxycinnamic acid + H+ + NADH + O2 → 2,3-dihydroxicinnamic acid + H2O + NAD+ | cytosol | 1.14.13.- | ECDEC5B_RS22140 | -
2,3-dihydroxycinnamate 1,2-dioxygenase | 2,3-dihydroxicinnamic acid + O2 → H+ + 2-hydroxy-6-ketononatrienedioate | cytosol | 1.13.11.16 | ECDEC5B_RS22135 | -
2-hydroxy-6-ketononotrienedioate hydrolase | H2O + 2-hydroxy-6-ketononatrienedioate → Fumarate + H+ + 2-Oxopent-4-enoate | cytosol | 3.7.1.14 | ECDEC5B_RS22130 | -
2-oxopent-4-enoate hydratase | H2O + 2-Oxopent-4-enoate → 4-Hydroxy-2-oxopentanoate | cytosol | 4.2.1.80 | ECDEC5B_RS22125 or WP_000160729.1 | -
4-hydroxy-2-oxopentanoate aldolase | 4-Hydroxy-2-oxopentanoate → Acetaldehyde + Pyruvate | cytosol | 4.1.3.39 | (ECDEC5B_RS22115 or WP_001013495.1) or (ECDEC5B_RS22115 or WP_001013495.1) | -
3-(3-hydroxy-phenyl)propionate hydroxylase | 3-(3-hydroxy-phenyl)propionate + H+ + NADH + O2 → 3-(2,3-Dihydroxyphenyl)propanoate + H2O + NAD+ | cytosol | 1.14.13.- | ECDEC5B_RS22140 | -
2,3-dihydroxypheylpropionate 1,2-dioxygenase | 3-(2,3-Dihydroxyphenyl)propanoate + O2 → H+ + 2-Hydroxy-6-oxonona-2,4-diene-1,9-dioate | cytosol | 1.13.11.16 | ECDEC5B_RS22135 | -
2-hydroxy-6-ketonona-2,4-dienedioic acid hydrolase | H2O + 2-Hydroxy-6-oxonona-2,4-diene-1,9-dioate → H+ + 2-Oxopent-4-enoate + Succinate | cytosol | 3.7.1.- | ECDEC5B_RS22130 | -
3-deoxy-D-arabino-heptulosonate 7-phosphate synthetase | D-Erythrose 4-phosphate + H2O + Phosphoenolpyruvate → 2-Dehydro-3-deoxy-D-arabino-heptonate 7-phosphate + phosphate | cytosol | 4.1.2.15 | unknown gene and (ECDEC5B_RS09520 or ECDEC5B_RS14785 or ECDEC5B_RS19995) and unknown gene | -
3-dehydroquinate synthase | 2-Dehydro-3-deoxy-D-arabino-heptonate 7-phosphate → 3-Dehydroquinate + phosphate | cytosol | 4.2.3.4 | ECDEC5B_RS05260 or WP_000439840.1 | -
3-dehydroquinate dehydratase, irreversible | 3-Dehydroquinate → 3-Dehydroshikimate + H2O | cytosol | 4.2.1.10 | ECDEC5B_RS14840 | -
shikimate dehydrogenase | 3-Dehydroshikimate + H+ + NADPH ⇌ NADP+ + Shikimate | cytosol | 1.1.1.25 | ECDEC5B_RS05670 or ECDEC5B_RS14845 or WP_000451254.1 or WP_000383479.1 | -
shikimate:NAD+ 3-oxidoreductase | NAD+ + Shikimate ⇌ 3-Dehydroshikimate + H+ + NADH | cytosol | - | WP_000383479.1 | -
shikimate kinase | ATP + Shikimate → ADP + H+ + Shikimate 5-phosphate | cytosol | 2.7.1.71 | 868156.3.4316_1.peg | -
3-phosphoshikimate 1-carboxyvinyltransferase | Phosphoenolpyruvate + Shikimate 5-phosphate ⇌ 5-O-(1-Carboxyvinyl)-3-phosphoshikimate + phosphate | cytosol | 2.5.1.19 | 868156.3.1234_6.peg | -
chorismate synthase | 5-O-(1-Carboxyvinyl)-3-phosphoshikimate → chorismate + phosphate | cytosol | 4.2.3.5 | 868156.3.3017.peg | -
chorismate mutase | chorismate → Prephenate | cytosol | 5.4.99.5 | 868156.3.3376_10_13.peg or 868156.3.3377_10_23.peg | -
L-arogenate aminotransferase | L-Arogenate + 2-Oxoglutarate ⇌ L-glutamate + Prephenate | cytosol | - | WP_001297164.1 or ECDEC5B_RS06635 | -
Phenylalanine Transaminase | 2-Oxoglutarate + L-phenylalanine ⇌ L-glutamate + keto-phenylpyruvate | cytosol | 2.6.1.1, 2.6.1.42, 2.6.1.5, 2.6.1.57, 2.6.1.58, 2.6.1.9 | 868156.3.1254_16_21.peg or 868156.3.1254_16_21.peg or 868156.3.2681_20.peg or 868156.3.50_21.peg or 868156.3.5102_16.peg | -
L-arogenate:2-oxoglutarate aminotransferase | L-Arogenate + Oxaloacetate ⇌ L-aspartate + Prephenate | cytosol | 2.6.1.57 | 868156.3.1254_16_21.peg or 868156.3.1254_16_21.peg or 868156.3.2681_20.peg or 868156.3.50_21.peg or 868156.3.5102_16.peg | -
prephenate dehydratase | H+ + Prephenate → CO2 + H2O + keto-phenylpyruvate | cytosol | 4.2.1.51 | 868156.3.3376_10_13.peg | -
L-quinate:NADP+ 3-oxidoreductase | NADP+ + Quinate ⇌ 3-Dehydroquinate + H+ + NADPH | cytosol | - | WP_000383479.1 | -
Quinate:NAD+ 5-oxidoreductase | NAD+ + Quinate ⇌ 3-Dehydroquinate + H+ + NADH | cytosol | - | WP_000383479.1 | -
Melilotate 3-monooxygenase | H+ + Melilotate + NADH + O2 → 3-(2,3-Dihydroxyphenyl)propanoate + H2O + NAD+ | cytosol | 1.14.13.4 | ECDEC5B_RS22140 | -
Phenylacetate Coenzyme A Ligase | ATP + CoA + phenylacetate → AMP + phenylacetyl-CoA(4-) + Diphosphate | cytosol | 6.2.1.30 | - | -
predicted multicomponent oxygenase/reductase subunit for phenylacetic acid degradation | H2O + O2 + phenylacetyl-CoA(4-) → cis-dihydrodiol derivative of phenylacetyl-CoA | cytosol | 1.14.13.149 | - | -
Beta-ketoadipyl-CoA thiolase | CoA + cis-dihydrodiol derivative of phenylacetyl-CoA + H2O → Acetyl-CoA + 3-hydroxyadipyl-CoA | cytosol | 2.3.1.16 | - | -
L-Phenylalanine Carboxy-Lyase | H+ + L-phenylalanine → CO2 + 2-phenylethanamine | cytosol | 4.1.1.28, 4.1.1.53 | WP_001005582.1 or ECDEC5B_RS02480 | -
Phenylpropanoate Dioxygenase | H+ + NADH + O2 + Phenylpropanoate → cis-3-(3-carboxyethyl)-3,5-cyclohexadiene-1,2-diol + NAD+ | cytosol | 1.14.12.19 | ECDEC5B_RS10240 or ECDEC5B_RS10235 or (ECDEC5B_RS10220 and ECDEC5B_RS10230) | -
2,3-dihydroxyphenylpropionate dehydrogenase | cis-3-(3-carboxyethyl)-3,5-cyclohexadiene-1,2-diol + NAD+ → 3-(2,3-Dihydroxyphenyl)propanoate + H+ + NADH | cytosol | 1.3.1.87 | ECDEC5B_RS10225 | -
L-Phenylalanine ammonia-lyase | L-phenylalanine ⇌ trans-Cinnamate + Ammonium | cytosol | - | WP_001301840.1 or ECDEC5B_RS28840 | -
Cinnamate dioxygenase | trans-Cinnamate + H+ + NADH + O2 → cis-3-(3-carboxyethenyl)-3,5-cyclohexadiene-1,2-diol + NAD+ | cytosol | 1.14.12.19, 1.14.12.- | ECDEC5B_RS10240 or ECDEC5B_RS10235 | -
2,3-dihydroxycinnamate dehydrogenase | cis-3-(3-carboxyethenyl)-3,5-cyclohexadiene-1,2-diol + NAD+ → 2,3-dihydroxicinnamic acid + H+ + NADH | cytosol | 1.3.1.87 | ECDEC5B_RS10225 | -